A KEGG organism pathway
Organism: Aeromonas salmonicida O23A (Prokaryotes > Bacteria > other Gammaproteobacteria > Aeromonas)
Derived from the reference map by orthology, which does not show that the pathway is active here.

Genes
O23A_p1114: Chaperone protein HtpG [K04079]
O23A_t0016: tRNA-Met [K14230]
O23A_t0018: tRNA-Met [K14230]
O23A_t0020: tRNA-Met [K14230]
O23A_t0023: tRNA-Met [K14230]
O23A_t0040: tRNA-Met [K14230]
O23A_t0041: tRNA-Met [K14230]
O23A_t0042: tRNA-Met [K14230]
O23A_t0043: tRNA-Met [K14230]
O23A_t0044: tRNA-Met [K14230]
O23A_t0045: tRNA-Met [K14230]
O23A_t0046: tRNA-Met [K14230]
O23A_t0047: tRNA-Met [K14230]
O23A_t0117: tRNA-Met [K14230]
O23A_p2268: Chaperone protein DnaK [K04043]
O23A_p4518: Heat shock protein 60 family chaperone GroEL [K04077; EC 5.6.1.7]

This pathway is Integrated stress response (ISR) signaling pathway - Aeromonas salmonicida O23A.
KEGG pathway aeo04156
Class: Cellular Processes > Cell growth and death
